Degradation of aromatic compounds - Stenotrophomonas lactitubi
KEGG pathway slab01220
Organism: Stenotrophomonas lactitubi (Prokaryotes > Bacteria > other Gammaproteobacteria > Stenotrophomonas)
The steps and any description are KEGG's general ones. This genome's genes are matched to them by orthology.
Only part of this genome's gene assignments is listed here.
Class: Pathway map

Microorganisms are known to be capable of degrading diverse chemical substances including man-made chemicals in the environment that are mostly aromatic compounds. This diagram illustrates combination patterns of reaction modules for biodegradation of aromatic compounds, consisting of three main types of ring dihydroxylation modules, followed by meta- or ortho-cleavage modules, together with an optional preprocessing module for converting methyl group to carboxyl group on the aromatic ring.

Reactions
4-Methylbenzyl alcohol => p-Tolualdehyde. 4-Methylbenzyl alcohol + NAD+ <=> p-Tolualdehyde + NADH + H+ (R05282, EC 1.1.1.90). Catalysed by aryl-alcohol dehydrogenase: AB9L18_02835.
2-Methylbenzyl alcohol => 2-Methylbenzaldehyde. 2-Methylbenzyl alcohol + NAD+ <=> 2-Methylbenzaldehyde + NADH + H+ (R05348, EC 1.1.1.90). Catalysed by aryl-alcohol dehydrogenase: AB9L18_02835.
3-Methylbenzyl alcohol => 3-Methylbenzaldehyde. 3-Methylbenzyl alcohol + NAD+ <=> 3-Methylbenzaldehyde + NADH + H+ (R05347, EC 1.1.1.90). Catalysed by aryl-alcohol dehydrogenase: AB9L18_02835.
Benzyl alcohol => Benzaldehyde. Benzyl alcohol + NAD+ <=> Benzaldehyde + NADH + H+ (R01763, EC 1.1.1.90). Catalysed by aryl-alcohol dehydrogenase: AB9L18_02835.
1-Hydroxymethylnaphthalene => 1-Naphthaldehyde. 1-Hydroxymethylnaphthalene + NAD+ <=> 1-Naphthaldehyde + NADH + H+ (R06917, EC 1.1.1.1). Catalysed by alcohol dehydrogenase, propanol-preferring: adhP (AB9L18_20320).
(2-Naphthyl)methanol => 2-Naphthaldehyde. (2-Naphthyl)methanol + NAD+ <=> 2-Naphthaldehyde + NADH + H+ (R06927, EC 1.1.1.1). Catalysed by alcohol dehydrogenase, propanol-preferring: adhP.
